chitin derivatives degradation in an organism or community that the file does not name
Subsystem of GCA_006742065.1 (dienerlab/2026_strain_course), a genome-scale metabolic model of an organism or community that the file does not name. It holds 5 reactions and 5 genes.

1. ATP:D-glucosamine 6-phosphotransferase, EC 2.7.1.1, 2.7.1.2
   ATP + GLUM → H+ + ADP + D-Glucosamine phosphate  (cytosol)
   Genes: AP019716_1_2865

2. D-glucosamine-6-phosphate aminohydrolase (ketol isomerizing), EC 3.5.99.6
   H2O + D-Glucosamine phosphate → NH3 + D-fructose-6-phosphate  (cytosol)
   Genes: AP019716_1_364 or AP019717_1_571

3. D-glucosamine-6-phosphate aminohydrolase (ketol isomerizing), EC 3.5.99.6
   H2O + D-Glucosamine phosphate → NH3 + 6-O-phosphonato-beta-D-fructofuranose  (cytosol)
   Genes: AP019716_1_364 or AP019717_1_571

4. N-Acetyl-D-glucosamine-6-phosphate amidohydrolase, EC 3.5.1.25
   H2O + N-Acetyl-D-glucosamine 6-phosphate → Acetate + D-Glucosamine phosphate  (cytosol)
   Genes: AP019716_1_305 or AP019716_1_359

5. N-Acetyl-D-galactosamine 6-phosphate amidohydrolase, EC 3.5.1.25
   H2O + N-Acetyl-D-galactosamine 6-phosphate ⇌ Acetate + D-Galactosamine 6-phosphate  (cytosol)
   Genes: AP019716_1_305 or AP019716_1_359

Genes: AP019716_1_364, AP019717_1_571, AP019716_1_2865, AP019716_1_305, AP019716_1_359